One subsystem of AGORA2 Pseudomonas putida SJTE 1, a genome-scale metabolic model of Pseudomonas putida SJTE 1, version 2.01: 11 reactions and 14 genes.
Reactions are grouped by the subsystem they have in other AGORA2 strains.

1. glutamate racemase, EC 5.1.1.3
   D-Glutamate <=> L-glutamate  (cytoplasm)
   Genes: 1193499.3.3203.peg

2. L-Alanine Transaminase, EC 2.6.1.2
   2-Oxoglutarate + L-alanine <=> L-glutamate + Pyruvate  (cytoplasm)

3. Glutamine Synthetase, EC 6.3.1.2
   ATP + L-glutamate + Ammonium => ADP + L-glutamine + H+ + phosphate  (cytoplasm)
   Genes: 1193499.3.2390_18.peg

4. glutaminase, EC 1.4.1.13, 1.4.7.1, 3.5.1.2, 3.5.1.38, 4.3.3.6, 6.3.4.2, 6.3.5.2, 6.3.5.4, 6.3.5.5
   L-glutamine + H2O => L-glutamate + Ammonium  (cytoplasm)
   Genes: 1193499.3.543.peg

5. glutamate dehydrogenase (NAD), EC 1.4.1.4
   L-glutamate + H2O + NAD+ => 2-Oxoglutarate + H+ + NADH + Ammonium  (cytoplasm)
   Genes: 1193499.3.978_7.peg

6. 4-aminobutyrate transaminase, EC 2.6.1.19
   4-Aminobutanoate + 2-Oxoglutarate => L-glutamate + Succinic semialdehyde  (cytoplasm)
   Genes: A210_RS00845

7. glutamate dehydrogenase (NADP), EC 1.4.1.4
   L-glutamate + H2O + NADP+ <=> 2-Oxoglutarate + H+ + NADPH + Ammonium  (cytoplasm)
   Genes: 1193499.3.3144_8.peg

8. L-Glutamate:NADP+ oxidoreductase (transaminating), EC 1.4.1.13
   2 L-glutamate + NADP+ <=> 2-Oxoglutarate + L-glutamine + H+ + NADPH  (cytoplasm)
   Genes: A210_RS25420 and (A210_RS14830 or A210_RS02455 or A210_RS25425 or A210_RS17020)

9. glutamate synthase (NADH2), EC 1.4.1.13
   2-Oxoglutarate + L-glutamine + H+ + NADH => 2 L-glutamate + NAD+  (cytoplasm)
   Genes: 1193499.3.2449_2.peg or 1193499.3.2450_1.peg

10. 1-pyrroline-5-carboxylate dehydrogenase, EC 1.5.1.12
   1-Pyrroline-5-carboxylate + 2 H2O + NAD+ => L-glutamate + H+ + NADH  (cytoplasm)
   Genes: A210_RS24695

11. 1-pyrroline-5-carboxylate dehydrogenase, EC 1.5.1.12
   L-Glutamate 5-semialdehyde + H2O + NAD+ => L-glutamate + 2 H+ + NADH  (cytoplasm)
   Genes: A210_RS24695

Subsystem: Glutamate metabolism